Anaplerotic Reactions in an organism or community that the file does not name
Subsystem of iECIAI1_1343 (SBRG/bigg_models_data), a genome-scale metabolic model of an organism or community that the file does not name. It holds 8 reactions and 10 genes.
The model file names no subsystems; reactions are grouped by the subsystem or pathway that their identifiers have in BiGG, VMH, KEGG or MetaCyc, so a group may be only a fragment of its pathway.

- H2O + Diphosphate -> 2 Phosphate + H+ in the cytosol. inorganic diphosphatase (EC 3.6.1.1), encoded by ECIAI1_2845 or ECIAI1_4458 or ECIAI1_2554.
- Isocitrate -> Glyoxylate + Succinate in the cytosol. Isocitrate lyase (EC 4.1.3.1), encoded by ECIAI1_4235.
- H2O + Glyoxylate + Acetyl-CoA -> L-Malate + H+ + Coenzyme A in the cytosol. malate synthase (EC 2.3.3.9), encoded by ECIAI1_4234 or ECIAI1_3117.
- Nicotinamide adenine dinucleotide + L-Malate -> Pyruvate + CO2 + Nicotinamide adenine dinucleotide - reduced in the cytosol. malic enzyme (NAD) (EC 1.1.1.38, 1.1.1.39), encoded by ECIAI1_1483.
- Nicotinamide adenine dinucleotide phosphate + L-Malate -> Nicotinamide adenine dinucleotide phosphate - reduced + Pyruvate + CO2 in the cytosol. malic enzyme (NADP) (EC 1.1.1.40), encoded by ECIAI1_2511.
- H2O + Inorganic triphosphate -> Phosphate + Diphosphate + H+ in the cytosol. inorganic triphosphatase (EC 3.6.1.25), encoded by ECIAI1_2554 or ECIAI1_2845.
- Oxaloacetate + ATP C10H12N5O13P3 -> ADP C10H12N5O10P2 + Phosphoenolpyruvate + CO2 in the cytosol. phosphoenolpyruvate carboxykinase (EC 4.1.1.49), encoded by ECIAI1_3544.
- Phosphoenolpyruvate + CO2 + H2O -> Phosphate + Oxaloacetate + H+ in the cytosol. phosphoenolpyruvate carboxylase (EC 4.1.1.31), encoded by ECIAI1_4164.